One subsystem of ecoli_k12_genome (kshitijtandon/fisabio-gapseq-workshop), a genome-scale metabolic model of an organism or community that the file does not name: 5 reactions and 2 genes.

1. deoxycholoyl-CoA hydrolase, EC 2.8.3.25, 3.1.2.26
   H2O + Deoxycholoyl-CoA => 2 H+ + CoA + Deoxycholate  (cytosol)
   Genes: NP_416872.4

2. bile acid CoA-transferase, EC 2.8.3.25, 3.1.2.26
   H+ + Cholate + 12alpha-hydroxy-3-oxochol-4,6-dien-24-oyl-CoA => Choloyl-CoA + 12alpha-Hydroxy-3-oxochola-4,6-dienoate  (cytosol)
   Genes: NP_416872.4

3. 3-dehydro-bile acid Δ4,6-reductase, EC 1.3.1.116
   H+ + NADH + 12alpha-Hydroxy-3-oxochola-4,6-dienoate => NAD + 12-alpha-hydroxy-3 oxochol-4-enoate  (cytosol)
   Genes: NP_417552.1

4. bile acid CoA-transferase, EC 2.8.3.25, 3.1.2.26
   H+ + Chenodiol + 3-oxo-delta4,6-7-deoxy-chenodeoxycholoyl-CoA => Chenodeoxycholoyl-CoA + 3-oxochol-4,6-dienoate-c0  (cytosol)
   Genes: NP_416872.4

5. 3-dehydro-bile acid Δ4,6-reductase, EC 1.3.1.116
   H+ + NADH + 3-oxochol-4,6-dienoate-c0 => NAD + 3-oxochol-4-en-24-oate-c0  (cytosol)
   Genes: NP_417552.1

Subsystem: bile acid 7beta-dehydroxylation